Ubiquinone and other terpenoid-quinone biosynthesis in Klebsiella pneumoniae subsp pneumoniae HS11286
Subsystem of AGORA2 Klebsiella pneumoniae subsp pneumoniae HS11286, a genome-scale metabolic model of Klebsiella pneumoniae subsp pneumoniae HS11286, version 2.01. It holds 23 reactions and 17 genes.
Reactions are grouped by the subsystem they have in other AGORA2 strains.

1. oxidoreductase, EC 1.14.13.-
   2-Octaprenyl-3-methyl-6-methoxy-1,4-benzoquinone + NADPH + O2 → H2O + NADP+ + 2-Octaprenyl-3-methyl-5-hydroxy-6-methoxy-1,4-benzoquinone  (cytoplasm)
   Genes: KPHS_15270 or KPHS_15270
   MetaNetX MNXR60025

2. 3-demethylubiquinone-9 3-o-methyltransferase, EC 2.1.1.64
   S-Adenosyl-L-methionine + 2-Octaprenyl-3-methyl-5-hydroxy-6-methoxy-1,4-benzoquinone ⇌ S-Adenosyl-L-homocysteine + Ubiquinone-8  (cytoplasm)
   Genes: KPHS_37070
   MetaNetX MNXR85363

3. Chorismate pyruvate lyase, EC 4.1.3.40
   chorismate → 4-hydroxybenzoate + Pyruvate  (cytoplasm)
   Genes: KPHS_02620
   MetaNetX MNXR1161

4. Hydroxybenzoate octaprenyltransferase, EC 2.5.1.39
   4-hydroxybenzoate + all-trans-Octaprenyl diphosphate → 3-Octaprenyl-4-hydroxybenzoate + Diphosphate  (cytoplasm)
   Genes: KPHS_02630
   MetaNetX MNXR55621

5. Octaprenyl-hydroxybenzoate decarboxylase, EC 4.1.1.-
   3-Octaprenyl-4-hydroxybenzoate + H+ → 2-Octaprenylphenol + CO2  (cytoplasm)
   Genes: KPHS_01830 or KPHS_41730 or KPHS_37700
   MetaNetX MNXR3978

6. R04987, EC 1.14.13.-
   2-Octaprenylphenol + H+ + NADPH + O2 → 2-Octaprenyl-6-hydroxyphenol + H2O + NADP+  (cytoplasm)
   Genes: KPHS_01760
   MetaNetX MNXR15867

7. 2-octaprenyl-6-hydroxyphenol methylase, EC 2.1.1.222, 2.1.1.64
   2-Octaprenyl-6-hydroxyphenol + S-Adenosyl-L-methionine → 2-Octaprenyl-6-methoxyphenol + S-Adenosyl-L-homocysteine + H+  (cytoplasm)
   Genes: KPHS_37070
   MetaNetX MNXR3953

8. 2-octaprenyl-6-methoxyphenol hydroxylase, EC 1.14.13.-
   2-Octaprenyl-6-methoxyphenol + O2 → 2-Octaprenyl-6-methoxy-1,4-benzoquinone + H2O  (cytoplasm)
   Genes: KPHS_44080
   MetaNetX MNXR80794

9. 2-octaprenyl-6-methoxyphenol hydroxylase (anaerobic), EC 1.14.13.-
   2-Octaprenyl-6-methoxyphenol + 2 ATP + 3 H2O + NAD+ → 2-Octaprenyl-6-methoxy-1,4-benzoquinol + 2 ADP + 3 H+ + NADH + 2 phosphate  (cytoplasm)

10. 2-Octaprenyl-6-methoxy-benzoquinol methylase, EC 2.1.1.201
   2-Octaprenyl-6-methoxy-1,4-benzoquinol + S-Adenosyl-L-methionine → 2-Octaprenyl-3-methyl-6-methoxy- 1,4-benzoquinol + S-Adenosyl-L-homocysteine + H+  (cytoplasm)
   MetaNetX MNXR69584

11. 2-Octaprenyl-3-methyl-6-methoxy-1,4-benzoquinol hydroxylase (anaerobic), EC 1.14.13.-
   2-Octaprenyl-3-methyl-6-methoxy- 1,4-benzoquinol + 2 ATP + 3 H2O + NAD+ → 2-Octaprenyl-3-methyl-5-hydroxy-6-methoxy-1,4-benzoquinol + 2 ADP + 3 H+ + NADH + 2 phosphate  (cytoplasm)
   MetaNetX MNXR69587

12. 3-Dimethylubiquinonol 3-methyltransferase, EC 2.1.1.64
   2-Octaprenyl-3-methyl-5-hydroxy-6-methoxy-1,4-benzoquinol + S-Adenosyl-L-methionine → S-Adenosyl-L-homocysteine + H+ + Ubiquinol-8  (cytoplasm)
   MetaNetX MNXR1632

13. 2-Octaprenylphenol hydroxylase (anaerobic)
   2-Octaprenylphenol + 2 ATP + 3 H2O + NAD+ → 2-Octaprenyl-6-hydroxyphenol + 2 ADP + 3 H+ + NADH + 2 phosphate  (cytoplasm)
   MetaNetX MNXR3981

14. isochorismate synthase, EC 5.4.99.6
   chorismate ⇌ Isochorismate  (cytoplasm)
   Genes: KPHS_37300 or KPHS_37300 or KPHS_14460 or KPHS_37300 or KPHS_14460 or KPHS_37300 or KPHS_14460
   MetaNetX MNXR3070

15. 2-succinyl-5-enolpyruvyl-6-hydroxy-3-cyclohexene-1-carboxylic-acid synthase, EC 2.2.1.9
   2-Oxoglutarate + H+ + Isochorismate → 2-Succinyl-5-enolpyruvyl-6-hydroxy-3-cyclohexene-1-carboxylate + CO2  (cytoplasm)
   Genes: KPHS_37290
   MetaNetX MNXR57284

16. 2-succinyl-6-hydroxy-2,4-cyclohexadiene-1-carboxylate synthase, EC 4.2.99.20
   2-Succinyl-5-enolpyruvyl-6-hydroxy-3-cyclohexene-1-carboxylate → 2-Succinyl-6-hydroxy-2,4-cyclohexadiene-1-carboxylate + Pyruvate  (cytoplasm)
   Genes: KPHS_37280
   MetaNetX MNXR57288

17. O-succinylbenzoate-CoA synthase, EC 4.2.1.-
   2-Succinyl-6-hydroxy-2,4-cyclohexadiene-1-carboxylate → H2O + o-Succinylbenzoate  (cytoplasm)
   Genes: KPHS_37260
   MetaNetX MNXR4945

18. o-succinylbenzoate-CoA ligase, EC 6.2.1.26
   ATP + CoA + o-Succinylbenzoate → AMP + Diphosphate + O-Succinylbenzoyl-CoA  (cytoplasm)
   Genes: KPHS_37250 or KPHS_37250
   MetaNetX MNXR4944

19. 1,4-dihydroxy-2-naphthoyl-CoA synthase
   H+ + O-Succinylbenzoyl-CoA → 1,4-Dihydroxy-2-naphthoyl-CoA + H2O  (cytoplasm)
   Genes: KPHS_37270 or KPHS_37270

20. naphthoate synthase, EC 4.1.3.36
   O-Succinylbenzoyl-CoA → CoA + 1,4-Dihydroxy-2-naphthoate  (cytoplasm)
   Genes: KPHS_37270 or KPHS_37270
   MetaNetX MNXR3857

21. 1,4-dihydroxy-2-naphthoate octaprenyltransferase (EC 2.5.1.74)
   1,4-Dihydroxy-2-naphthoate + Phytyl diphosphate ⇌ CO2 + Demethylphylloquinone + H+ + Diphosphate  (cytoplasm)
   Genes: KPHS_00770
   MetaNetX MNXR74896

22. 1,4-dihydroxy-2-naphthoate octaprenyltransferase, EC 2.5.1.74
   1,4-Dihydroxy-2-naphthoate + H+ + all-trans-Octaprenyl diphosphate → 2-Demethylmenaquinol 8 + CO2 + Diphosphate  (cytoplasm)
   Genes: KPHS_00770
   MetaNetX MNXR55224

23. S-adenosylmethione:2-demthylmenaquinole methyltransferase (menaquinone 8), EC 2.1.1.163
   2-Demethylmenaquinol 8 + S-Adenosyl-L-methionine → S-Adenosyl-L-homocysteine + H+ + Menaquinol 8  (cytoplasm)
   MetaNetX MNXR710

Genes: KPHS_15270, KPHS_44080, KPHS_02620, KPHS_00770, KPHS_37270, KPHS_37070, KPHS_02630, KPHS_37300, KPHS_14460, KPHS_01760, KPHS_01830, KPHS_41730, KPHS_37700, KPHS_37290, KPHS_37280, KPHS_37250, KPHS_37260